Vancomycin resistance - Jeotgalibaca sp. MA1X17-3
KEGG pathway jem01502
Organism: Jeotgalibaca sp. MA1X17-3 (Prokaryotes > Bacteria > Bacilli > Jeotgalibaca)
Genes are placed on KEGG's reference pathway by orthology. The organism may not use every step.
Class: Human Diseases > Drug resistance: antimicrobial

Vancomycin (VCM) is a glycopeptide antibiotic agent that inhibits the synthesis of peptidolgycan in the production of bacterial cell walls. It is active in most Gram-positive bacteria and acts by binding to the D-Ala-D-Ala C-terminus of pentapeptide, thus blocking the addition of subunits to the peptidoglycan backbone. The resistance to VCM was first described among enterococci in the late 1980s in Europe. Subsequently, vancomycin-resistant enteococci (VRE) have been observed in many countries. The genes encoding resistance are carried on plasmids that can tranfer themselves from cell to cell and on tranponsons that can jump from plamids to the chromosome. Up to now, at least six resistance operon types are characterized, namely VanA, VanB, VanC, VanD, VanE and VanG. The VanA and VanB operons are detected on plasmids or in the chromosome, whereas the rest are found in the chromosome. In addition, Streptomyces, which is non-pathogenic, non-glycopeptide-producing actinomycete, also shows high-level resistance to VCM. In Streptomyces, novel genes (vanK and vanJ) are characterized with no counterparts found in the resistance clusters of pathogenic bacteria. The expression of vancomycin resistance pathway is induced by the VanS-VanR two component system, and D-Ala-D-Lac or D-Ala-D-Ser dipsipeptides are formed in place of D-Ala-D-Ala dipeptide. Thus, VCM cannot bind to pentadepsipeptide[D-Lac] or pentadepsipeptide[D-Ser]. The D-Ala-D-Lac variation shows high levels of resistance to VCM, especially in VanA type, wheras the D-Ala-D-Ser variation shows low levels of resistance. The modified pepidoglycan can interact with cross-linking enzymes (PBPs), thus cell wall is successfully formed.

Genes:
LZ578_01945: D-alanine--D-alanine ligase [K01921; EC 6.3.2.4]
alr (LZ578_01970): alanine racemase [K01775; EC 5.1.1.1]
LZ578_01950: UDP-N-acetylmuramoyl-tripeptide--D-alanyl-D-alanine ligase [K01929; EC 6.3.2.10]
mraY (LZ578_08970): phospho-N-acetylmuramoyl-pentapeptide-transferase [K01000; EC 2.7.8.13]
murG (LZ578_08960): undecaprenyldiphospho-muramoylpentapeptide beta-N-acetylglucosaminyltransferase [K02563; EC 2.4.1.227]
LZ578_10865: M15 family metallopeptidase [K07260; EC 3.4.17.14]
